# Cardiolipin Biosynthesis CL(18:1(9Z)/16:1(9Z)/18:0/18:4(6Z,9Z,12Z,15Z)) (SMP0652151)

Organism: Rattus norvegicus
Category: Metabolite Pathway / Metabolic
Propagated by homology from SMP0214269

## Summary
Cardiolipin (CL) is an important component of the inner mitochondrial membrane where it constitutes about 20% of the total lipid composition. It is essential for the optimal function of numerous enzymes that are involved in mitochondrial energy metabolism (Wikipedia). Cardiolipin biosynthesis occurs mainly in the mitochondria, but there also exists an alternative synthesis route for CDP-diacylglycerol that takes place in the endoplasmic reticulum. This second route may supplement this pathway. All membrane-localized enzymes are coloured dark green in the image. First, dihydroxyacetone phosphate (or glycerone phosphate) from glycolysis is used by the cytosolic enzyme glycerol-3-phosphate dehydrogenase [NAD(+)] to synthesize sn-glycerol 3-phosphate. Second, the mitochondrial outer membrane enzyme glycerol-3-phosphate acyltransferase esterifies an acyl-group to the sn-1 position of sn-glycerol 3-phosphate to form 1-acyl-sn-glycerol 3-phosphate (lysophosphatidic acid or LPA). Third, the enzyme 1-acyl-sn-glycerol-3-phosphate acyltransferase converts LPA into phosphatidic acid (PA or 1,2-diacyl-sn-glycerol 3-phosphate) by esterifying an acyl-group to the sn-2 position of the glycerol backbone. PA is then transferred to the inner mitochondrial membrane to continue cardiolipin synthesis. Fourth, magnesium-dependent phosphatidate cytidylyltransferase catalyzes the conversion of PA into CDP-diacylglycerol. Fifth, CDP-diacylglycerol--glycerol-3-phosphate 3-phosphatidyltransferase synthesizes phosphatidylglycerophosphate (PGP). Sixth, phosphatidylglycerophosphatase and protein-tyrosine phosphatase dephosphorylates PGP to form phosphatidylglycerol (PG). Last, cardiolipin synthase catalyzes the synthesis of cardiolipin by transferring a phosphatidyl group from a second CDP-diacylglycerol to PG. It requires a divalent metal cation cofactor.

## References
PMID 15057822, PMID 22673903, PMID 15489334, PMID 15632090